Glycerophospholipid metabolism in Sarcina nov ERR2221290 (part 1 of 2)
Subsystem of AGORA2 Sarcina nov ERR2221290, a genome-scale metabolic model of Sarcina nov ERR2221290, version 2.01. It holds 161 reactions and 23 genes.

1. 1,3-propanediol dehydrogenase, reversible (13PPDHr), EC 1.1.1.202
   3-Hydroxypropanal + H+ + NADH <-> Propane-1,3-diol + NAD+  (cytosol)
   Genes: ERR2221290.contigs.RAST.CDS.305

2. 14-methyl-hexa-decanoyl-ACP[acyl-carrier-protein] transferase (AIHPDCOATA), EC 2.3.1.180
   14-methyl-hexa-decanoyl-ACP + CoA <-> acyl carrier protein + fa12coa,Anteiso-C17:0 CoA Anteisoheptadecanoyl-CoA  (cytosol)
   Genes: ERR2221290.contigs.RAST.CDS.2418

3. 2-methylbutanoyl-CoA[acyl-carrier-protein] transferase (2MBCOATA), EC 2.3.1.180
   2-methylbutanoyl-CoA(4-) + acyl carrier protein <-> 2-methylbutanoyl-ACP,2-methylbutyryl-ACP + CoA  (cytosol)
   Genes: ERR2221290.contigs.RAST.CDS.2418

4. 12-methyl-tetra-decanoyl-ACP[acyl-carrier-protein] transferase (AIPDCOATA), EC 2.3.1.180
   12-methyl-tetra-decanoyl-ACP + CoA <-> acyl carrier protein + fa4coa,Anteiso-C15:0 CoA Anteisopentadecanoyl-CoA  (cytosol)
   Genes: ERR2221290.contigs.RAST.CDS.2418

5. 2-methylpropionyl-CoA[acyl-carrier-protein] transferase (IBCOATA), EC 2.3.1.180
   acyl carrier protein + isobutyryl-CoA(4-) <-> 2-methylpropionyl-ACP,isobutyryl-ACP + CoA  (cytosol)
   Genes: ERR2221290.contigs.RAST.CDS.2418

6. 14-methyl-pentadecanoyl-ACP[acyl-carrier-protein] transferase (IHDCOATA), EC 2.3.1.180
   14-methyl-pentadecanoyl-ACP + CoA <-> acyl carrier protein + fa6coa,Iso-C16:0 CoA Isohexadecanoyl-CoA  (cytosol)
   Genes: ERR2221290.contigs.RAST.CDS.2418

7. 15-methyl-hexa-decanoyl-ACP[acyl-carrier-protein] transferase (IHPDCOATA), EC 2.3.1.180
   15-methyl-hexa-decanoyl-ACP + CoA <-> acyl carrier protein + fa11coa, Iso-C17:0 CoA Isoheptadecanoyl-CoA  (cytosol)
   Genes: ERR2221290.contigs.RAST.CDS.2418

8. 13-methyl-tetra-decanoyl-ACP[acyl-carrier-protein] transferase (IPDCOATA), EC 2.3.1.180
   13-methyl-tetra-decanoyl-ACP + CoA <-> acyl carrier protein + fa3coa,Iso-C15:0 CoA Isopentadecanoyl-CoA  (cytosol)
   Genes: ERR2221290.contigs.RAST.CDS.2418

9. 12-methyl-tridecanoyl-ACP[acyl-carrier-protein] transferase (ITDCOATA), EC 2.3.1.180
   12-methyl-tridecanoyl-ACP + CoA <-> acyl carrier protein + fa1coa,Iso-C14:0 CoA Isotetradecanoyl-CoA  (cytosol)
   Genes: ERR2221290.contigs.RAST.CDS.2418

10. 3-methylbutanoyl-CoA[acyl-carrier-protein] transferase (IVCOATA), EC 2.3.1.180
   acyl carrier protein + Isovaleryl-CoA <-> 3-methylbutanoyl-ACP,isovaleryl-ACP + CoA  (cytosol)
   Genes: ERR2221290.contigs.RAST.CDS.2418

11. hexadecanoyl-ACP[acyl-carrier-protein] transferase (PMTCOATA), EC 2.3.1.180
   CoA + Palmitoyl-ACP (n-C16:0ACP) <-> acyl carrier protein + Palmitoyl-CoA (n-C16:0CoA)  (cytosol)
   Genes: ERR2221290.contigs.RAST.CDS.2418

12. stearyl-ACP[acyl-carrier-protein] transferase (STCOATA), EC 2.3.1.180
   CoA + Octadecanoyl-ACP (n-C18:0ACP) <-> acyl carrier protein + Stearoyl-CoA (n-C18:0CoA)  (cytosol)
   Genes: ERR2221290.contigs.RAST.CDS.2418

13. tetradecanoyl-ACP[acyl-carrier-protein] transferase (TDCOATA), EC 2.3.1.180
   CoA + Myristoyl-ACP (n-C14:0ACP) <-> acyl carrier protein + Tetradecanoyl-CoA (n-C14:0CoA)  (cytosol)
   Genes: ERR2221290.contigs.RAST.CDS.2418

14. myristoyl-1-acylglycerol-3-phosphate O-acyltransferase (ACOAAGPAT140), EC 2.3.1.51
   1-tetradecanoyl-sn-glycerol 3-phosphate + Tetradecanoyl-CoA (n-C14:0CoA) -> CoA + 1,2-ditetradecanoyl-sn-glycerol 3-phosphate  (cytosol)
   Genes: ERR2221290.contigs.RAST.CDS.1566 or ERR2221290.contigs.RAST.CDS.1461

15. CDP-diacylglycerol synthetase (n-C14:0) (DASYN140), EC 2.7.7.41
   CTP + H+ + 1,2-ditetradecanoyl-sn-glycerol 3-phosphate -> CDP-1,2-ditetradecanoylglycerol + Diphosphate  (cytosol)
   Genes: ERR2221290.contigs.RAST.CDS.1338

16. Phosphatidylglycerol synthase (n-C14:0) (PGSA140), EC 2.7.8.5
   CDP-1,2-ditetradecanoylglycerol + Glycerol 3-phosphate -> CMP + H+ + Phosphatidylglycerophosphate (ditetradecanoyl, n-C14:0)  (cytosol)
   Genes: ERR2221290.contigs.RAST.CDS.1317 or ERR2221290.contigs.RAST.CDS.792

17. Phosphatidylserine syntase (n-C14:0) (PSSA140), EC 2.7.8.8
   CDP-1,2-ditetradecanoylglycerol + L-serine -> CMP + H+ + phosphatidylserine (ditetradecanoyl, n-C14:0)  (cytosol)
   Genes: ERR2221290.contigs.RAST.CDS.1471

18. stearoyl-1-acylglycerol-3-phosphate O-acyltransferase (ACOAAGPAT180), EC 2.3.1.51
   1-octadecanoyl-sn-glycerol 3-phosphate + Stearoyl-CoA (n-C18:0CoA) -> CoA + 1,2-dioctadecanoyl-sn-glycerol 3-phosphate  (cytosol)
   Genes: ERR2221290.contigs.RAST.CDS.1461 or ERR2221290.contigs.RAST.CDS.1566

19. CDP-diacylglycerol synthetase (n-C18:0) (DASYN180), EC 2.7.7.41
   CTP + H+ + 1,2-dioctadecanoyl-sn-glycerol 3-phosphate -> CDP-1,2-dioctadecanoylglycerol + Diphosphate  (cytosol)
   Genes: ERR2221290.contigs.RAST.CDS.1338

20. Phosphatidylglycerol synthase (n-C18:0) (PGSA180), EC 2.7.8.5
   CDP-1,2-dioctadecanoylglycerol + Glycerol 3-phosphate -> CMP + H+ + Phosphatidylglycerophosphate (dioctadecanoyl, n-C18:0)  (cytosol)
   Genes: ERR2221290.contigs.RAST.CDS.792 or ERR2221290.contigs.RAST.CDS.1317

21. phosphatidylglycerol phosphate phosphatase (n-C18:0) (PGPP180), EC 3.1.3.27
   H2O + Phosphatidylglycerophosphate (dioctadecanoyl, n-C18:0) -> Phosphatidylglycerol (dioctadecanoyl, n-C18:0) + phosphate  (cytosol)

22. stearoyl-cardiolipin synthase (CLPNS180), EC 2.7.8.-
   2 Phosphatidylglycerol (dioctadecanoyl, n-C18:0) <-> cardiolipin (tetraoctadecanoyl, n-C18:0) + Glycerol  (cytosol)
   Genes: ERR2221290.contigs.RAST.CDS.50 or ERR2221290.contigs.RAST.CDS.1578 or ERR2221290.contigs.RAST.CDS.747 or ERR2221290.contigs.RAST.CDS.2162

23. myristoyl-cardiolipin synthase (CLPNS140), EC 2.7.8.-
   2 Phosphatidylglycerol (ditetradecanoyl, n-C14:0) <-> cardiolipin (tetratetradecanoyl, n-C14:0) + Glycerol  (cytosol)
   Genes: ERR2221290.contigs.RAST.CDS.2162 or ERR2221290.contigs.RAST.CDS.747 or ERR2221290.contigs.RAST.CDS.50 or ERR2221290.contigs.RAST.CDS.1578

24. palmitoyl-cardiolipin synthase (CLPNS160), EC 2.7.8.-
   2 Phosphatidylglycerol (dihexadecanoyl, n-C16:0) <-> cardiolipin (tetrahexadecanoyl, n-C16:0) + Glycerol  (cytosol)
   Genes: ERR2221290.contigs.RAST.CDS.2162 or ERR2221290.contigs.RAST.CDS.747 or ERR2221290.contigs.RAST.CDS.1578 or ERR2221290.contigs.RAST.CDS.50

25. anteisopentadecanoyl-cardiolipin synthase (CLPNSAI15), EC 2.7.8.-
   2 Phosphatidylglycerol (12-methyl-tetradecanoyl, anteiso-C15) <-> cardiolipin (12-methyl-tetradecanoyl, anteiso-C15) + Glycerol  (cytosol)
   Genes: ERR2221290.contigs.RAST.CDS.747 or ERR2221290.contigs.RAST.CDS.2162 or ERR2221290.contigs.RAST.CDS.1578 or ERR2221290.contigs.RAST.CDS.50

26. anteisoheptadecanoyl-cardiolipin synthase (CLPNSAI17), EC 2.7.8.-
   2 Phosphatidylglycerol (14-methyl-hexadecanoyl, anteiso-C17) <-> cardiolipin (14-methyl-hexadecanoyl, anteiso-C17) + Glycerol  (cytosol)
   Genes: ERR2221290.contigs.RAST.CDS.2162 or ERR2221290.contigs.RAST.CDS.747 or ERR2221290.contigs.RAST.CDS.1578 or ERR2221290.contigs.RAST.CDS.50

27. isotetradecanoyl-cardiolipin synthase (CLPNSI14), EC 2.7.8.-
   2 Phosphatidylglycerol (12-methyltridecanoyl, iso-C14) <-> cardiolipin (12-methyl-tridecanoyl, iso-C14) + Glycerol  (cytosol)
   Genes: ERR2221290.contigs.RAST.CDS.1578 or ERR2221290.contigs.RAST.CDS.50 or ERR2221290.contigs.RAST.CDS.2162 or ERR2221290.contigs.RAST.CDS.747

28. isopentadecanoyl-cardiolipin synthase (CLPNSI15), EC 2.7.8.-
   2 Phosphatidylglycerol (13-methyltetradecanoyl, iso-C15) <-> cardiolipin (13-methyl-tetradecanoyl, iso-C15) + Glycerol  (cytosol)
   Genes: ERR2221290.contigs.RAST.CDS.50 or ERR2221290.contigs.RAST.CDS.1578 or ERR2221290.contigs.RAST.CDS.2162 or ERR2221290.contigs.RAST.CDS.747

29. isohexadecanoyl-cardiolipin synthase (CLPNSI16), EC 2.7.8.-
   2 Phosphatidylglycerol (14-methylpentadecanoyl, iso-C16) <-> cardiolipin (14-methyl-pentadecanoyl, iso-C16) + Glycerol  (cytosol)
   Genes: ERR2221290.contigs.RAST.CDS.50 or ERR2221290.contigs.RAST.CDS.1578 or ERR2221290.contigs.RAST.CDS.2162 or ERR2221290.contigs.RAST.CDS.747

30. isoheptadecanoyl-cardiolipin synthase (CLPNSI17), EC 2.7.8.-
   2 Phosphatidylglycerol (15-methyl-hexadecanoyl, iso-C17) <-> cardiolipin (15-methyl-hexadecanoyl, iso-C17) + Glycerol  (cytosol)
   Genes: ERR2221290.contigs.RAST.CDS.50 or ERR2221290.contigs.RAST.CDS.1578 or ERR2221290.contigs.RAST.CDS.2162 or ERR2221290.contigs.RAST.CDS.747

31. Glycerol dehydrogenase (GLYCDx), EC 1.1.1.6
   Glycerol + NAD+ -> glycerone + H+ + NADH  (cytosol)
   Genes: ERR2221290.contigs.RAST.CDS.1893

32. dihydroxyacetone kinase (DHAK), EC 2.7.1.29
   ATP + glycerone -> ADP + Dihydroxyacetone phosphate + H+  (cytosol)
   Genes: ERR2221290.contigs.RAST.CDS.1894

33. Glycerol-3-Phosphate Dehydrogenase (NAD) (G3PD1), EC 1.1.1.94
   Glycerol 3-phosphate + NAD+ <-> Dihydroxyacetone phosphate + H+ + NADH  (cytosol)
   Genes: ERR2221290.contigs.RAST.CDS.1397

34. Glycerol Kinase (GLYK), EC 2.7.1.30
   ATP + Glycerol -> ADP + Glycerol 3-phosphate + H+  (cytosol)
   Genes: ERR2221290.contigs.RAST.CDS.1107

35. glycerol-3-phosphate acyltransferase (C12:0) (G3PAT120), EC 2.3.1.15
   Dodecanoyl-ACP (n-C12:0ACP) + Glycerol 3-phosphate -> 1-acyl-sn-glycerol 3-phosphate(2-) + acyl carrier protein  (cytosol)
   Genes: ERR2221290.contigs.RAST.CDS.1364 and unknown gene

36. 1-tetradecanoyl-sn-glycerol 3-phosphate O-acyltransferase (n-C12:0) (AGPAT120), EC 2.3.1.51
   1-acyl-sn-glycerol 3-phosphate(2-) + Dodecanoyl-ACP (n-C12:0ACP) -> acyl carrier protein + 1,2-didodecanoyl-sn-glycerol 3-phosphate  (cytosol)
   Genes: ERR2221290.contigs.RAST.CDS.1566 or ERR2221290.contigs.RAST.CDS.1461

37. CDP-diacylglycerol synthetase (n-C12:0) (DASYN120), EC 2.7.7.41
   CTP + H+ + 1,2-didodecanoyl-sn-glycerol 3-phosphate -> CDP-1,2-didodecanoylglycerol + Diphosphate  (cytosol)
   Genes: ERR2221290.contigs.RAST.CDS.1338

38. Phosphatidylglycerol synthase (n-C12:0) (PGSA120), EC 2.7.8.5
   CDP-1,2-didodecanoylglycerol + Glycerol 3-phosphate -> CMP + H+ + Phosphatidylglycerophosphate (didodecanoyl, n-C12:0)  (cytosol)
   Genes: ERR2221290.contigs.RAST.CDS.1317 or ERR2221290.contigs.RAST.CDS.792

39. Phosphatidylserine syntase (n-C12:0) (PSSA120), EC 2.7.8.8
   CDP-1,2-didodecanoylglycerol + L-serine -> CMP + H+ + phosphatidylserine (didodecanoyl, n-C12:0)  (cytosol)
   Genes: ERR2221290.contigs.RAST.CDS.1471

40. Lysophospholipase L1 (2-acylglycerophosphotidate, n-C12:0) (LPLIPAL1A120), EC 3.1.1.5
   1-acyl-sn-glycerol 3-phosphate(2-) + H2O -> laurate + Glycerol 3-phosphate + H+  (cytosol)
   Genes: ERR2221290.contigs.RAST.CDS.2818 or ERR2221290.contigs.RAST.CDS.297

41. glycerol-3-phosphate acyltransferase (C14:0) (G3PAT140), EC 2.3.1.15
   Glycerol 3-phosphate + Myristoyl-ACP (n-C14:0ACP) -> 1-tetradecanoyl-sn-glycerol 3-phosphate + acyl carrier protein  (cytosol)
   Genes: ERR2221290.contigs.RAST.CDS.1364 and unknown gene

42. 1-tetradecanoyl-sn-glycerol 3-phosphate O-acyltransferase (n-C14:0) (AGPAT140), EC 2.3.1.51
   1-tetradecanoyl-sn-glycerol 3-phosphate + Myristoyl-ACP (n-C14:0ACP) -> acyl carrier protein + 1,2-ditetradecanoyl-sn-glycerol 3-phosphate  (cytosol)
   Genes: ERR2221290.contigs.RAST.CDS.1566 or ERR2221290.contigs.RAST.CDS.1461

43. Lysophospholipase L1 (2-acylglycerophosphotidate, n-C14:0) (LPLIPAL1A140), EC 3.1.1.5
   1-tetradecanoyl-sn-glycerol 3-phosphate + H2O -> Glycerol 3-phosphate + H+ + tetradecanoate (n-C14:0)  (cytosol)
   Genes: ERR2221290.contigs.RAST.CDS.2818 or ERR2221290.contigs.RAST.CDS.297

44. glycerol-3-phosphate acyltransferase (C14:1) (G3PAT141), EC 2.3.1.15
   Glycerol 3-phosphate + cis-tetradec-7-enoyl-[acyl-carrier protein] (n-C14:1) -> 1-tetradec-7-enoyl-sn-glycerol 3-phosphate + acyl carrier protein  (cytosol)
   Genes: ERR2221290.contigs.RAST.CDS.1364 and unknown gene

45. 1-tetradec-7-enoyl-sn-glycerol 3-phosphate O-acyltransferase (n-C14:1) (AGPAT141), EC 2.3.1.51
   1-tetradec-7-enoyl-sn-glycerol 3-phosphate + cis-tetradec-7-enoyl-[acyl-carrier protein] (n-C14:1) -> acyl carrier protein + 1,2-ditetradec-7-enoyl-sn-glycerol 3-phosphate  (cytosol)
   Genes: ERR2221290.contigs.RAST.CDS.1461 or ERR2221290.contigs.RAST.CDS.1566

46. CDP-diacylglycerol synthetase (n-C14:1) (DASYN141), EC 2.7.7.41
   CTP + H+ + 1,2-ditetradec-7-enoyl-sn-glycerol 3-phosphate -> CDP-1,2-ditetradec-7-enoylglycerol + Diphosphate  (cytosol)
   Genes: ERR2221290.contigs.RAST.CDS.1338

47. Phosphatidylglycerol synthase (n-C14:1) (PGSA141), EC 2.7.8.5
   CDP-1,2-ditetradec-7-enoylglycerol + Glycerol 3-phosphate -> CMP + H+ + Phosphatidylglycerophosphate (ditetradec-7-enoyl, n-C14:1)  (cytosol)
   Genes: ERR2221290.contigs.RAST.CDS.1317 or ERR2221290.contigs.RAST.CDS.792

48. Phosphatidylserine syntase (n-C14:1) (PSSA141), EC 2.7.8.8
   CDP-1,2-ditetradec-7-enoylglycerol + L-serine -> CMP + H+ + phosphatidylserine (ditetradec-7-enoyl, n-C14:1)  (cytosol)
   Genes: ERR2221290.contigs.RAST.CDS.1471

49. Lysophospholipase L1 (2-acylglycerophosphotidate, n-C14:1) (LPLIPAL1A141), EC 3.1.1.5
   1-tetradec-7-enoyl-sn-glycerol 3-phosphate + H2O -> Glycerol 3-phosphate + H+ + tetradecenoate (n-C14:1)  (cytosol)
   Genes: ERR2221290.contigs.RAST.CDS.2818 or ERR2221290.contigs.RAST.CDS.297

50. glycerol-3-phosphate acyltransferase (C16:0) (G3PAT160), EC 2.3.1.15
   Glycerol 3-phosphate + Palmitoyl-ACP (n-C16:0ACP) -> 1-hexadecanoyl-sn-glycerol 3-phosphate + acyl carrier protein  (cytosol)
   Genes: unknown gene and ERR2221290.contigs.RAST.CDS.1364

51. palmitoyl-1-acylglycerol-3-phosphate O-acyltransferase (ACOAAGPAT160), EC 2.3.1.51
   1-hexadecanoyl-sn-glycerol 3-phosphate + Palmitoyl-CoA (n-C16:0CoA) -> CoA + 1,2-dihexadecanoyl-sn-glycerol 3-phosphate  (cytosol)
   Genes: ERR2221290.contigs.RAST.CDS.1461 or ERR2221290.contigs.RAST.CDS.1566

52. CDP-diacylglycerol synthetase (n-C16:0) (DASYN160), EC 2.7.7.41
   CTP + H+ + 1,2-dihexadecanoyl-sn-glycerol 3-phosphate -> CDP-1,2-dihexadecanoylglycerol + Diphosphate  (cytosol)
   Genes: ERR2221290.contigs.RAST.CDS.1338

53. Phosphatidylglycerol synthase (n-C16:0) (PGSA160), EC 2.7.8.5
   CDP-1,2-dihexadecanoylglycerol + Glycerol 3-phosphate -> CMP + H+ + Phosphatidylglycerophosphate (dihexadecanoyl, n-C16:0)  (cytosol)
   Genes: ERR2221290.contigs.RAST.CDS.792 or ERR2221290.contigs.RAST.CDS.1317

54. Phosphatidylserine syntase (n-C16:0) (PSSA160), EC 2.7.8.8
   CDP-1,2-dihexadecanoylglycerol + L-serine -> CMP + H+ + phosphatidylserine (dihexadecanoyl, n-C16:0)  (cytosol)
   Genes: ERR2221290.contigs.RAST.CDS.1471

55. 1-hexadecanoyl-sn-glycerol 3-phosphate O-acyltransferase (n-C16:0) (AGPAT160), EC 2.3.1.51
   1-hexadecanoyl-sn-glycerol 3-phosphate + Palmitoyl-ACP (n-C16:0ACP) -> acyl carrier protein + 1,2-dihexadecanoyl-sn-glycerol 3-phosphate  (cytosol)
   Genes: ERR2221290.contigs.RAST.CDS.1566 or ERR2221290.contigs.RAST.CDS.1461

56. Lysophospholipase L1 (2-acylglycerophosphotidate, n-C16:0) (LPLIPAL1A160), EC 3.1.1.5
   1-hexadecanoyl-sn-glycerol 3-phosphate + H2O -> Glycerol 3-phosphate + H+ + Hexadecanoate (n-C16:0)  (cytosol)
   Genes: ERR2221290.contigs.RAST.CDS.2818 or ERR2221290.contigs.RAST.CDS.297

57. glycerol-3-phosphate acyltransferase (C16:1) (G3PAT161), EC 2.3.1.15
   Glycerol 3-phosphate + cis-hexadec-9-enoyl-[acyl-carrier protein] (n-C16:1) -> 1-hexadec-9-enoyl-sn-glycerol 3-phosphate + acyl carrier protein  (cytosol)
   Genes: ERR2221290.contigs.RAST.CDS.1364 and unknown gene

58. 1-hexadec-7-enoyl-sn-glycerol 3-phosphate O-acyltransferase (n-C16:1) (AGPAT161), EC 2.3.1.51
   1-hexadec-9-enoyl-sn-glycerol 3-phosphate + cis-hexadec-9-enoyl-[acyl-carrier protein] (n-C16:1) -> acyl carrier protein + 1,2-dihexadec-9-enoyl-sn-glycerol 3-phosphate  (cytosol)
   Genes: ERR2221290.contigs.RAST.CDS.1461 or ERR2221290.contigs.RAST.CDS.1566

59. CDP-diacylglycerol synthetase (n-C16:1) (DASYN161), EC 2.7.7.41
   CTP + H+ + 1,2-dihexadec-9-enoyl-sn-glycerol 3-phosphate -> CDP-1,2-dihexadec-9-enoylglycerol + Diphosphate  (cytosol)
   Genes: ERR2221290.contigs.RAST.CDS.1338

60. Phosphatidylglycerol synthase (n-C16:1) (PGSA161), EC 2.7.8.5
   CDP-1,2-dihexadec-9-enoylglycerol + Glycerol 3-phosphate -> CMP + H+ + Phosphatidylglycerophosphate (dihexadec-9-enoyl, n-C16:1)  (cytosol)
   Genes: ERR2221290.contigs.RAST.CDS.792 or ERR2221290.contigs.RAST.CDS.1317

61. Phosphatidylserine syntase (n-C16:1) (PSSA161), EC 2.7.8.8
   CDP-1,2-dihexadec-9-enoylglycerol + L-serine -> CMP + H+ + phosphatidylserine (dihexadec-9-enoyl, n-C16:1)  (cytosol)
   Genes: ERR2221290.contigs.RAST.CDS.1471

62. Lysophospholipase L1 (2-acylglycerophosphotidate, n-C16:1) (LPLIPAL1A161), EC 3.1.1.5
   1-hexadec-9-enoyl-sn-glycerol 3-phosphate + H2O -> Glycerol 3-phosphate + H+ + Hexadecenoate (n-C16:1)  (cytosol)
   Genes: ERR2221290.contigs.RAST.CDS.2818 or ERR2221290.contigs.RAST.CDS.297

63. glycerol-3-phosphate acyltransferase (C18:0) (G3PAT180), EC 2.3.1.15
   Glycerol 3-phosphate + Octadecanoyl-ACP (n-C18:0ACP) -> 1-octadecanoyl-sn-glycerol 3-phosphate + acyl carrier protein  (cytosol)
   Genes: unknown gene and ERR2221290.contigs.RAST.CDS.1364

64. 1-octadecanoyl-sn-glycerol 3-phosphate O-acyltransferase (n-C18:0) (AGPAT180), EC 2.3.1.51
   1-octadecanoyl-sn-glycerol 3-phosphate + Octadecanoyl-ACP (n-C18:0ACP) -> acyl carrier protein + 1,2-dioctadecanoyl-sn-glycerol 3-phosphate  (cytosol)
   Genes: ERR2221290.contigs.RAST.CDS.1566 or ERR2221290.contigs.RAST.CDS.1461

65. Lysophospholipase L1 (2-acylglycerophosphotidate, n-C18:0) (LPLIPAL1A180), EC 3.1.1.5
   1-octadecanoyl-sn-glycerol 3-phosphate + H2O -> Glycerol 3-phosphate + H+ + octadecanoate (n-C18:0)  (cytosol)
   Genes: ERR2221290.contigs.RAST.CDS.2818 or ERR2221290.contigs.RAST.CDS.297

66. glycerol-3-phosphate acyltransferase (C18:1) (G3PAT181), EC 2.3.1.15
   Glycerol 3-phosphate + cis-octadec-11-enoyl-[acyl-carrier protein] (n-C18:1) -> 1-octadec-11-enoyl-sn-glycerol 3-phosphate + acyl carrier protein  (cytosol)
   Genes: unknown gene and ERR2221290.contigs.RAST.CDS.1364

67. 1-octadec-7-enoyl-sn-glycerol 3-phosphate O-acyltransferase (n-C18:1) (AGPAT181), EC 2.3.1.51
   1-octadec-11-enoyl-sn-glycerol 3-phosphate + cis-octadec-11-enoyl-[acyl-carrier protein] (n-C18:1) -> acyl carrier protein + 1,2-dioctadec-11-enoyl-sn-glycerol 3-phosphate  (cytosol)
   Genes: ERR2221290.contigs.RAST.CDS.1461 or ERR2221290.contigs.RAST.CDS.1566

68. CDP-diacylglycerol synthetase (n-C18:1) (DASYN181), EC 2.7.7.41
   CTP + H+ + 1,2-dioctadec-11-enoyl-sn-glycerol 3-phosphate -> CDP-1,2-dioctadec-11-enoylglycerol + Diphosphate  (cytosol)
   Genes: ERR2221290.contigs.RAST.CDS.1338

69. Phosphatidylglycerol synthase (n-C18:1) (PGSA181), EC 2.7.8.5
   CDP-1,2-dioctadec-11-enoylglycerol + Glycerol 3-phosphate -> CMP + H+ + Phosphatidylglycerophosphate (dioctadec-11-enoyl, n-C18:1)  (cytosol)
   Genes: ERR2221290.contigs.RAST.CDS.792 or ERR2221290.contigs.RAST.CDS.1317

70. Phosphatidylserine syntase (n-C18:1) (PSSA181), EC 2.7.8.8
   CDP-1,2-dioctadec-11-enoylglycerol + L-serine -> CMP + H+ + phosphatidylserine (dioctadec-11-enoyl, n-C18:1)  (cytosol)
   Genes: ERR2221290.contigs.RAST.CDS.1471

71. Lysophospholipase L1 (2-acylglycerophosphotidate, n-C18:1) (LPLIPAL1A181), EC 3.1.1.5
   1-octadec-11-enoyl-sn-glycerol 3-phosphate + H2O -> Glycerol 3-phosphate + H+ + octadecenoate (n-C18:1)  (cytosol)
   Genes: ERR2221290.contigs.RAST.CDS.2818 or ERR2221290.contigs.RAST.CDS.297

72. anteisopentadecanoyl-glycerol-3-phosphate O-acyltransferase (G3PATAI15), EC 2.3.1.15
   fa4coa,Anteiso-C15:0 CoA Anteisopentadecanoyl-CoA + Glycerol 3-phosphate + H+ -> 1-anteisopentadecanoyl-sn-glycerol 3-phosphate (12-methyl-tetradecanoyl, anteiso-C15) + CoA  (cytosol)
   Genes: ERR2221290.contigs.RAST.CDS.1364 and unknown gene

73. anteisopentadecanoyl-1-acylglycerol-3-phosphate O-acyltransferase (ACOAAGPATAI15), EC 2.3.1.51
   1-anteisopentadecanoyl-sn-glycerol 3-phosphate (12-methyl-tetradecanoyl, anteiso-C15) + fa4coa,Anteiso-C15:0 CoA Anteisopentadecanoyl-CoA -> CoA + H+ + 1,2-dianteisopentadecanoyl-sn-glycerol 3-phosphate (12-methyl-tetradecanoyl, anteiso-C15)  (cytosol)
   Genes: ERR2221290.contigs.RAST.CDS.1566 or ERR2221290.contigs.RAST.CDS.1461

74. anteisopentadecanoyl-phosphatidate cytidylyltransferase (DASYNAI15), EC 2.7.7.41
   CTP + H+ + 1,2-dianteisopentadecanoyl-sn-glycerol 3-phosphate (12-methyl-tetradecanoyl, anteiso-C15) -> CDP-1,2-dianteisopentadecanoylglycerol (12-methyl-tetradecanoyl, anteiso-C15) + Diphosphate  (cytosol)
   Genes: ERR2221290.contigs.RAST.CDS.1338

75. anteisopentadecanoyl-CDPdiacylglycerolsn-glycerol-3-phosphate 3-phosphatidyltransferase (PGSAAI15), EC 2.7.8.5
   CDP-1,2-dianteisopentadecanoylglycerol (12-methyl-tetradecanoyl, anteiso-C15) + Glycerol 3-phosphate -> CMP + H+ + Phosphatidylglycerophosphate (12-methyl-tetradecanoyl, anteiso-C15)  (cytosol)
   Genes: ERR2221290.contigs.RAST.CDS.792 or ERR2221290.contigs.RAST.CDS.1317

76. anteisopentadecanoyl-CDPdiacylglycerol-serine O-phosphatidyltransferase (PSSAAI15), EC 2.7.8.8
   CDP-1,2-dianteisopentadecanoylglycerol (12-methyl-tetradecanoyl, anteiso-C15) + L-serine -> CMP + H+ + Phosphatidylserine (12-methyl-tetradecanoyl, anteiso-C15)  (cytosol)
   Genes: ERR2221290.contigs.RAST.CDS.1471

77. anteisoheptadecanoyl-glycerol-3-phosphate O-acyltransferase (G3PATAI17), EC 2.3.1.15
   fa12coa,Anteiso-C17:0 CoA Anteisoheptadecanoyl-CoA + Glycerol 3-phosphate -> 1-anteisoheptadecanoyl-sn-glycerol 3-phosphate (14-methyl-hexadecanoyl, anteiso-C17) + CoA  (cytosol)
   Genes: ERR2221290.contigs.RAST.CDS.1364 and unknown gene

78. anteisoheptadecanoyl-1-acylglycerol-3-phosphate O-acyltransferase (ACOAAGPATAI17), EC 2.3.1.51
   1-anteisoheptadecanoyl-sn-glycerol 3-phosphate (14-methyl-hexadecanoyl, anteiso-C17) + fa12coa,Anteiso-C17:0 CoA Anteisoheptadecanoyl-CoA -> CoA + 1,2-dianteisoheptadecanoyl-sn-glycerol 3-phosphate (14-methyl-hexadecanoyl, anteiso-C17)  (cytosol)
   Genes: ERR2221290.contigs.RAST.CDS.1566 or ERR2221290.contigs.RAST.CDS.1461

79. anteisoheptadecanoyl-phosphatidate cytidylyltransferase (DASYNAI17), EC 2.7.7.41
   CTP + H+ + 1,2-dianteisoheptadecanoyl-sn-glycerol 3-phosphate (14-methyl-hexadecanoyl, anteiso-C17) -> CDP-1,2-dianteisoheptadecanoylglycerol (14-methyl-hexadecanoyl, anteiso-C17) + Diphosphate  (cytosol)
   Genes: ERR2221290.contigs.RAST.CDS.1338

80. anteisoheptadecanoyl-CDPdiacylglycerolsn-glycerol-3-phosphate 3-phosphatidyltransferase (PGSAAI17), EC 2.7.8.5
   CDP-1,2-dianteisoheptadecanoylglycerol (14-methyl-hexadecanoyl, anteiso-C17) + Glycerol 3-phosphate -> CMP + H+ + Phosphatidylglycerophosphate (14-methyl-hexadecanoyl, anteiso-C17)  (cytosol)
   Genes: ERR2221290.contigs.RAST.CDS.792 or ERR2221290.contigs.RAST.CDS.1317

81. anteisoheptadecanoyl-Phosphatidylglycerophosphate phosphohydrolase (PGPPAI17), EC 3.1.3.27
   H2O + Phosphatidylglycerophosphate (14-methyl-hexadecanoyl, anteiso-C17) -> Phosphatidylglycerol (14-methyl-hexadecanoyl, anteiso-C17) + phosphate  (cytosol)

82. anteisoheptadecanoyl-CDPdiacylglycerol-serine O-phosphatidyltransferase (PSSAAI17), EC 2.7.8.8
   CDP-1,2-dianteisoheptadecanoylglycerol (14-methyl-hexadecanoyl, anteiso-C17) + L-serine -> CMP + H+ + Phosphatidylserine (14-methyl-hexadecanoyl, anteiso-C17)  (cytosol)
   Genes: ERR2221290.contigs.RAST.CDS.1471